Lactobacillus_reuteri_MM4_1A_ (opencobra/cobratoolbox): Galactose metabolism
Organism: Limosilactobacillus reuteri MM4-1A
6 reactions and 7 genes.

1. b-galactosidase, EC 3.2.1.108, 3.2.1.23
   Water + Lactose => D-glucose + D-Galactose  (cytosol)
   Genes: (548485.3.peg.1727 and 548485.3.peg.1728) or 548485.3.peg.914

2. galactokinase
   ATP + D-Galactose => proton + ADP + (2R,3R,4S,5R,6R)-3,4,5-trihydroxy-6-(hydroxymethyl)oxan-2-yl phosphate  (cytosol)
   Genes: 548485.3.peg.64

3. galactose-1-phosphate uridylyltransferase, EC 2.7.7.10, 2.7.7.64
   proton + UTP + (2R,3R,4S,5R,6R)-3,4,5-trihydroxy-6-(hydroxymethyl)oxan-2-yl phosphate <=> Diphosphate + UDP-D-galactose(2-)  (cytosol)
   Genes: 548485.3.peg.65

4. UDPglucose 4-epimerase, EC 5.1.3.2
   UDPglucose <=> UDP-D-galactose(2-)  (cytosol)
   Genes: 548485.3.peg.1676

5. UDPglucose--hexose-1-phosphate uridylyltransferase, EC 2.7.7.12
   (2R,3R,4S,5R,6R)-3,4,5-trihydroxy-6-(hydroxymethyl)oxan-2-yl phosphate + UDPglucose <=> UDP-D-galactose(2-) + D-Glucose 1-phosphate  (cytosol)

6. UTP-glucose-1-phosphate uridylyltransferase
   proton + UTP + D-Glucose 1-phosphate <=> Diphosphate + UDPglucose  (cytosol)
   Genes: 548485.3.peg.1647